# De Novo Triacylglycerol Biosynthesis TG(i-22:0/17:0/a-13:0) (SMP0104264, PW105304)

Organism: Mus musculus
Category: Metabolite Pathway / Metabolic
Propagated by homology from SMP0041766

## Reactions
1. NADH + Dihydroxyacetone phosphate + Hydrogen Ion => NAD + Glycerol 3-phosphate; enzyme: Glycerol-3-phosphate dehydrogenase [NAD(+)], cytoplasmic (Gpd1)
2. Isodocosanoyl-CoA + Glycerol 3-phosphate => Coenzyme A + LPA(i-22:0/0:0); enzyme: Glycerol-3-phosphate acyltransferase 1, mitochondrial (Gpam)
3. Transport: LPA(i-22:0/0:0) [Mitochondrial Outer Membrane] => LPA(i-22:0/0:0) [Endoplasmic Reticulum Membrane]
4. Heptadecanoyl-CoA + LPA(i-22:0/0:0) => Coenzyme A + PA(i-22:0/17:0); enzyme: 1-acyl-sn-glycerol-3-phosphate acyltransferase beta (Agpat2)
5. Water + PA(i-22:0/17:0) => DG(i-22:0/17:0/0:0) + Phosphate; enzyme: Phosphatidate phosphatase LPIN1 (Lpin1)
6. DG(i-22:0/17:0/0:0) + Anteisotridecanoyl-CoA => Coenzyme A + TG(i-22:0/17:0/a-13:0); enzyme: Diacylglycerol O-acyltransferase 1 (Dgat1)

## Linked pathways
Glycolysis via Dihydroxyacetone phosphate

## Proteins
Diacylglycerol O-acyltransferase 1 (Dgat1, Q9Z2A7); Glycerol-3-phosphate acyltransferase 1, mitochondrial (Gpam, Q61586); Phosphatidate phosphatase LPIN1 (Lpin1, Q91ZP3); 1-acyl-sn-glycerol-3-phosphate acyltransferase beta (Agpat2, Q8K3K7); Glycerol-3-phosphate dehydrogenase [NAD(+)], cytoplasmic (Gpd1, P13707)

## Metabolites
Anteisotridecanoyl-CoA; Coenzyme A; DG(i-22:0/17:0/0:0); Dihydroxyacetone phosphate; Glycerol 3-phosphate; Heptadecanoyl-CoA; Hydrogen Ion; Isodocosanoyl-CoA; LPA(i-22:0/0:0); NAD; NADH; PA(i-22:0/17:0); Phosphate; TG(i-22:0/17:0/a-13:0); Water

## Description
A triglyceride (TG, triacylglycerol, TAG, or triacylglyceride) is an ester derived from glycerol and three fatty acids. Triglycerides are the main constituents of body fat in humans and other animals, as well as vegetable fat. They are also present in the blood to enable the bidirectional transference of adipose fat and blood glucose from the liver, and are a major component of human skin oils (Wikipedia). De novo biosynthesis of triglycerides is also known as the phosphatidic acid pathway, and it is mainly associated with the liver and adipose tissue. All membrane-localized enzymes are coloured dark green in the image. First, dihydroxyacetone phosphate (or glycerone phosphate) from glycolysis is used by the cytosolic enzyme glycerol-3-phosphate dehydrogenase [NAD(+)] to synthesize sn-glycerol 3-phosphate. Second, the mitochondrial outer membrane enzyme glycerol-3-phosphate acyltransferase esterifies an acyl-group to the sn-1 position of sn-glycerol 3-phosphate to form 1-acyl-sn-glycerol 3-phosphate (lysophosphatidic acid or LPA). The next three steps are localized to the endoplasmic reticulum membrane. The enzyme 1-acyl-sn-glycerol-3-phosphate acyltransferase converts LPA into phosphatidic acid (1,2-diacyl-sn-glycerol 3-phosphate) by esterifying an acyl-group to the sn-2 position of the glycerol backbone. Next, magnesium-dependent phosphatidate phosphatase catalyzes the conversion of phosphatidic acid into diacylglycerol. Last, the enzyme diacylglycerol O-acyltransferase synthesizes triacylglycerol from diacylglycerol and a fatty acyl-CoA.

## References
PMID 8944226, PMID 3027100, PMID 3755721, PMID 3015943, PMID 11792863, PMID 11138012, PMID 16141072